JX_bin_33_pep (JianfengLiu1/Biohydrogen_GEMs_iMeta): Folate Metabolism
Organism: an organism or community that the file does not name
8 reactions and 2 genes.
The model file names no subsystems; reactions are grouped by the subsystem or pathway that their identifiers have in BiGG, VMH, KEGG or MetaCyc, so a group may be only a fragment of its pathway.

1. Glycolaldehyde dehydrogenase (GCALDD), EC 1.2.1.21
   Glycolaldehyde + H2O + NAD+ → Glycolate + 2 H+ + NADH  (cytosol)

2. Methylenetetrahydrofolate dehydrogenase (NADP) (MTHFD), EC 1.5.1.5
   5,10-Methylenetetrahydrofolate + NADP+ ⇌ 5,10-Methenyltetrahydrofolate + NADPH  (cytosol)
   Genes: JX_bin_33_GM001106

3. Methenyltetrahydrofolate cyclohydrolase (MTHFC), EC 1.5.1.15, 3.5.4.9
   H2O + 5,10-Methenyltetrahydrofolate ⇌ 10-Formyltetrahydrofolate + H+  (cytosol)
   Genes: JX_bin_33_GM001106

4. 10-formyltetrahydrofolate:NADP+ oxidoreductase (FTHFDH), EC 1.5.1.6
   10-Formyltetrahydrofolate + H2O + NADP+ → CO2 + H+ + NADPH + 5,6,7,8-Tetrahydrofolate  (cytosol)

5. Formyltetrahydrofolate deformylase (FTHFD), EC 3.5.1.10
   10-Formyltetrahydrofolate + H2O → Formate + H+ + 5,6,7,8-Tetrahydrofolate  (cytosol)

6. Tetrahydrofolate aminomethyltransferase (THFAT), EC 2.1.2.10
   H2O + 5,10-Methenyltetrahydrofolate → 5-Formyltetrahydrofolate + H+  (cytosol)
   Genes: JX_bin_33_GM001105

7. Aminomethyltransferase (FOMETRi), EC 2.1.2.10
   5-Formyltetrahydrofolate + H+ → H2O + 5,10-Methenyltetrahydrofolate  (cytosol)

8. Methylenetetrahydrofolate dehydrogenase  NAD (MTHFD2i), EC 1.5.1.15
   5,10-Methylenetetrahydrofolate + NAD+ → 5,10-Methenyltetrahydrofolate + NADH  (cytosol)
   Genes: JX_bin_33_GM001106